One subsystem of AGORA 1.03 Clostridium botulinum Bf, a genome-scale metabolic model of Clostridium botulinum Bf: 181 reactions and 159 genes (part 2 of 2).

83. Glycyl-L-proline transport via ABC system
   ATP [cytosol] + Glycylproline [extracellular space] + H2O [cytosol] -> ADP [cytosol] + Glycylproline [cytosol] + H+ [cytosol] + phosphate [cytosol]
   Genes: ((g.1519.peg.2636 or g.1519.peg.1971)) or ((g.1519.peg.1223 or g.1519.peg.2725 or g.1519.peg.879)) or ((g.1519.peg.2762 or g.1519.peg.1093)) or ((g.1519.peg.1672)) or ((g.1519.peg.2595 or g.1519.peg.1984 or g.1519.peg.622 or g.1519.peg.2399 or g.1519.peg.1571))

84. Glycyl-L-tyrosine transport via ABC system
   ATP [cytosol] + Glycyl-L-tyrosine [extracellular space] + H2O [cytosol] -> ADP [cytosol] + Glycyl-L-tyrosine [cytosol] + H+ [cytosol] + phosphate [cytosol]
   Genes: ((g.1519.peg.2636 or g.1519.peg.1971)) or ((g.1519.peg.2725 or g.1519.peg.1223 or g.1519.peg.879)) or ((g.1519.peg.1093 or g.1519.peg.2762)) or ((g.1519.peg.1672)) or ((g.1519.peg.622 or g.1519.peg.1571 or g.1519.peg.2399 or g.1519.peg.1984 or g.1519.peg.2595))

85. glycine reversible transport via sodium symport
   Glycine [extracellular space] + Sodium [extracellular space] <-> Glycine [cytosol] + Sodium [cytosol]
   Genes: g.1519.peg.965 or g.1519.peg.878 or g.1519.peg.4 or g.1519.peg.594 or g.1519.peg.2831 or g.1519.peg.3671

86. guanine transport in via proton symport
   Guanine [extracellular space] + H+ [extracellular space] -> Guanine [cytosol] + H+ [cytosol]

87. H2O Transport via Diffusion
   H2O [extracellular space] <-> H2O [cytosol]
   Genes: unknown gene

88. hydrogen transport
   Hydrogen [cytosol] <-> Hydrogen [extracellular space]

89. hexanesulfonate transport via ABC system
   ATP [cytosol] + H2O [cytosol] + hexanesulfonate [extracellular space] -> ADP [cytosol] + H+ [cytosol] + hexanesulfonate [cytosol] + phosphate [cytosol]
   Genes: g.1519.peg.2550

90. Mercury (Hg+2) ABC transporter
   ATP [cytosol] + H2O [cytosol] + Hg2+ [cytosol] -> ADP [cytosol] + H+ [cytosol] + Hg2+ [extracellular space] + phosphate [cytosol]
   Genes: g.1519.peg.928 or g.1519.peg.1080

91. L-histidine reversible transport via proton symport
   H+ [extracellular space] + L-histidine [extracellular space] <-> H+ [cytosol] + L-histidine [cytosol]

92. Hypoxanthine transport irreversible
   Hypoxanthine [extracellular space] -> Hypoxanthine [cytosol]
   Genes: g.1519.peg.1193 or g.1519.peg.2192

93. L-isoleucine transport via ABC system
   ATP [cytosol] + H2O [cytosol] + L-isoleucine [extracellular space] -> ADP [cytosol] + H+ [cytosol] + L-isoleucine [cytosol] + phosphate [cytosol]
   Genes: ((g.1519.peg.797)) or ((g.1519.peg.420)) or ((g.1519.peg.344)) or ((g.1519.peg.230)) or ((g.1519.peg.385))

94. L-isoleucine reversible transport via proton symport
   H+ [extracellular space] + L-isoleucine [extracellular space] <-> H+ [cytosol] + L-isoleucine [cytosol]
   Genes: g.1519.peg.1593 or g.1519.peg.1497 or g.1519.peg.1101 or g.1519.peg.1700

95. Indolepropionate transport via proton symport, reversible
   H+ [cytosol] + Indolepropionate [cytosol] <-> H+ [extracellular space] + Indolepropionate [extracellular space]
   Genes: 445336.4.peg.2315

96. Indole-3-pyruvate decarboxylase, EC 4.1.1.43, 4.1.1.74
   H+ + Indolepyruvate <-> CO2 + indol-3-ylacetaldehyde  (cytosol)
   Genes: g.1519.peg.3189

97. Inosine Transport in via Proton Symport, Reversible
   H+ [extracellular space] + Inosine [extracellular space] <-> H+ [cytosol] + Inosine [cytosol]
   Genes: g.1519.peg.1009

98. isethionate transport via ABC system
   ATP [cytosol] + H2O [cytosol] + Isethionic acid [extracellular space] -> ADP [cytosol] + H+ [cytosol] + Isethionic acid [cytosol] + phosphate [cytosol]
   Genes: g.1519.peg.2550

99. Isocaproate transport via proton symport
   H+ [extracellular space] + Isocaproate [extracellular space] <-> H+ [cytosol] + Isocaproate [cytosol]
   Genes: 445336.4.peg.2589

100. L-cysteate transport via ABC system
   L-cysteate(1-) [extracellular space] + ATP [cytosol] + H2O [cytosol] -> L-cysteate(1-) [cytosol] + ADP [cytosol] + H+ [cytosol] + phosphate [cytosol]
   Genes: g.1519.peg.2550

101. L-leucine transport via ABC system
   ATP [cytosol] + H2O [cytosol] + L-leucine [extracellular space] -> ADP [cytosol] + H+ [cytosol] + L-leucine [cytosol] + phosphate [cytosol]
   Genes: ((g.1519.peg.797)) or ((g.1519.peg.420)) or ((g.1519.peg.344)) or ((g.1519.peg.230)) or ((g.1519.peg.385))

102. L-leucine reversible transport via proton symport
   H+ [extracellular space] + L-leucine [extracellular space] <-> H+ [cytosol] + L-leucine [cytosol]
   Genes: g.1519.peg.1593 or g.1519.peg.1101 or g.1519.peg.1497 or g.1519.peg.1700

103. L-Lactate Reversible Transport via Proton Symport
   H+ [extracellular space] + (S)-lactate [extracellular space] <-> H+ [cytosol] + (S)-lactate [cytosol]
   Genes: g.1519.peg.963

104. maltohexaose transport via ABC system
   ATP [cytosol] + H2O [cytosol] + Maltohexaose [extracellular space] -> ADP [cytosol] + H+ [cytosol] + Maltohexaose [cytosol] + phosphate [cytosol]
   Genes: g.1519.peg.764

105. Maltotriose transport via ABC system, EC 3.6.3
   ATP [cytosol] + H2O [cytosol] + maltotriose [extracellular space] -> ADP [cytosol] + H+ [cytosol] + maltotriose [cytosol] + phosphate [cytosol]
   Genes: g.1519.peg.764

106. maltose transport via ABC system, EC 3.6.3.19
   ATP [cytosol] + H2O [cytosol] + Maltose [extracellular space] -> ADP [cytosol] + H+ [cytosol] + Maltose [cytosol] + phosphate [cytosol]
   Genes: g.1519.peg.764

107. maltose transport via PEP:Pyr PTS
   Maltose [extracellular space] + Phosphoenolpyruvate [cytosol] -> Maltose 6-phosphate [cytosol] + pyruvate [cytosol]
   Genes: (g.1519.peg.3405 or g.1519.peg.119 or g.1519.peg.3163 or g.1519.peg.3294) and (g.1519.peg.119 or g.1519.peg.3405 or g.1519.peg.3163 or g.1519.peg.3294) and (g.1519.peg.3656)

108. mannose transport via ABC transporter
   ATP [cytosol] + H2O [cytosol] + D-Mannose [extracellular space] -> ADP [cytosol] + H+ [cytosol] + D-Mannose [cytosol] + phosphate [cytosol]

109. D-mannose transport via PEP:Pyr PTS
   D-Mannose [extracellular space] + Phosphoenolpyruvate [cytosol] -> D-Mannose 6-phosphate [cytosol] + pyruvate [cytosol]
   Genes: ((g.1519.peg.2113)) or ((g.1519.peg.2155 or g.1519.peg.2058) and (g.1519.peg.2293) and (g.1519.peg.3656) and (g.1519.peg.2155 or g.1519.peg.2058))

110. L-methionyl-L-alanine transport via ABC system
   ATP [cytosol] + H2O [cytosol] + L-methionyl-L-alanine [extracellular space] -> ADP [cytosol] + H+ [cytosol] + L-methionyl-L-alanine [cytosol] + phosphate [cytosol]
   Genes: ((g.1519.peg.1971 or g.1519.peg.2636)) or ((g.1519.peg.879 or g.1519.peg.2725 or g.1519.peg.1223)) or ((g.1519.peg.1093 or g.1519.peg.2762)) or ((g.1519.peg.1672)) or ((g.1519.peg.1984 or g.1519.peg.2595 or g.1519.peg.622 or g.1519.peg.2399 or g.1519.peg.1571))

111. D-methionine transport via ABC system
   ATP [cytosol] + H2O [cytosol] + D-Methionine [extracellular space] -> ADP [cytosol] + H+ [cytosol] + D-Methionine [cytosol] + phosphate [cytosol]
   Genes: (g.1519.peg.243 or g.1519.peg.336) and (g.1519.peg.644 or g.1519.peg.372 or g.1519.peg.976)

112. L-methionine S-oxide transport via ABC system
   ATP [cytosol] + H2O [cytosol] + L-Methionine Sulfoxide [extracellular space] -> ADP [cytosol] + H+ [cytosol] + L-Methionine Sulfoxide [cytosol] + phosphate [cytosol]
   Genes: (g.1519.peg.336 or g.1519.peg.243) and (g.1519.peg.644 or g.1519.peg.372 or g.1519.peg.976)

113. L-methionine-S-oxide reductase, reversible
   L-Methionine Sulfoxide + Reduced thioredoxin <-> H2O + L-methionine + Oxidized thioredoxin  (cytosol)
   Genes: g.1519.peg.2934 or g.1519.peg.2806 or g.1519.peg.2794

114. L-methionine reversible transport via proton symport
   H+ [extracellular space] + L-methionine [extracellular space] <-> H+ [cytosol] + L-methionine [cytosol]

115. L-methionine R-oxide transport via ABC system
   ATP [cytosol] + H2O [cytosol] + L-methionine-R-sulfoxide [extracellular space] -> ADP [cytosol] + H+ [cytosol] + L-methionine-R-sulfoxide [cytosol] + phosphate [cytosol]
   Genes: (g.1519.peg.976 or g.1519.peg.372 or g.1519.peg.644) and (g.1519.peg.336 or g.1519.peg.243)

116. L-methionine transport via ABC system
   ATP [cytosol] + H2O [cytosol] + L-methionine [extracellular space] -> ADP [cytosol] + H+ [cytosol] + L-methionine [cytosol] + phosphate [cytosol]
   Genes: (g.1519.peg.336 or g.1519.peg.243) and (g.1519.peg.976 or g.1519.peg.372 or g.1519.peg.644)

117. Menaquinone secretion (menaquinone 7)
   Menaquinone 7 [extracellular space] -> Menaquinone 7 [cytosol]
   Genes: unknown gene

118. mannitol transport via PEP:Pyr PTS
   D-Mannitol [extracellular space] + Phosphoenolpyruvate [cytosol] -> D-Mannitol 1-phosphate [cytosol] + pyruvate [cytosol]
   Genes: g.1519.peg.3656

119. manganese transport in via proton symport
   H+ [extracellular space] + Mn2+ [extracellular space] -> H+ [cytosol] + Mn2+ [cytosol]
   Genes: unknown gene

120. MOPS transport via ABC system
   ATP [cytosol] + H2O [cytosol] + 3-(n-Morpholino)Propanesulfonic Acid [extracellular space] -> ADP [cytosol] + H+ [cytosol] + 3-(n-Morpholino)Propanesulfonic Acid [cytosol] + phosphate [cytosol]
   Genes: g.1519.peg.2550

121. methanesulfonate transport via ABC system (periplasm)
   ATP [cytosol] + H2O [cytosol] + methanesulfonate [extracellular space] -> ADP [cytosol] + H+ [cytosol] + methanesulfonate [cytosol] + phosphate [cytosol]
   Genes: g.1519.peg.2550

122. Nicotinic acid transport by proton symport reversible
   H+ [cytosol] + Nicotinate [cytosol] <-> H+ [extracellular space] + Nicotinate [extracellular space]

123. Sodium Proton Antiporter (H:Na Is 1:1)
   H+ [extracellular space] + Sodium [cytosol] <-> H+ [cytosol] + Sodium [extracellular space]
   Genes: ((g.1519.peg.1844)) or ((g.1519.peg.3416)) or ((g.1519.peg.3416))

124. Transport of Ammonium ion
   Ammonium [extracellular space] <-> Ammonium [cytosol]

125. nitrite transport in via proton symport, reversible
   H+ [extracellular space] + Nitrite [extracellular space] <-> H+ [cytosol] + Nitrite [cytosol]
   Genes: 445336.4.peg.1566

126. nitrate transport via ABC system
   ATP [cytosol] + H2O [cytosol] + Nitrate [extracellular space] -> ADP [cytosol] + H+ [cytosol] + Nitrate [cytosol] + phosphate [cytosol]
   Genes: g.1519.peg.2862

127. O2 Transport (Diffusion)
   O2 [extracellular space] <-> O2 [cytosol]
   Genes: unknown gene

128. Lead (Pb+2) ABC transporter
   ATP [cytosol] + H2O [cytosol] + Lead [cytosol] -> ADP [cytosol] + H+ [cytosol] + Lead [extracellular space] + phosphate [cytosol]
   Genes: g.1519.peg.928 or g.1519.peg.1080

129. L-phenylalanine reversible transport via proton symport
   H+ [extracellular space] + L-phenylalanine [extracellular space] <-> H+ [cytosol] + L-phenylalanine [cytosol]

130. Transport of L-Phenylalanine  via Sodium Symport
   Sodium [extracellular space] + L-phenylalanine [extracellular space] -> Sodium [cytosol] + L-phenylalanine [cytosol]
   Genes: 445336.4.peg.2324

131. phosphate transport via ABC system, EC 3.6.3.27
   ATP [cytosol] + H2O [cytosol] + phosphate [extracellular space] -> ADP [cytosol] + H+ [cytosol] + 2 phosphate [cytosol]
   Genes: (g.1519.peg.84 or g.1519.peg.1613) and (g.1519.peg.312 or g.1519.peg.2348) and (g.1519.peg.495 or g.1519.peg.2364) and (g.1519.peg.2251 or g.1519.peg.424)

132. PIt7ir
   3 Sodium [extracellular space] + phosphate [extracellular space] -> 3 Sodium [cytosol] + phosphate [cytosol]
   Genes: g.1519.peg.3914

133. propionate transporter, irreversible
   propionate [cytosol] -> propionate [extracellular space]

134. 3-phenylpropionate transport via proton symport, reversible
   H+ [extracellular space] + Phenylpropanoate [extracellular space] <-> H+ [cytosol] + Phenylpropanoate [cytosol]
   Genes: 445336.4.peg.2315

135. L-proline transport via ABC system
   ATP [cytosol] + H2O [cytosol] + L-proline [extracellular space] -> ADP [cytosol] + H+ [cytosol] + phosphate [cytosol] + L-proline [cytosol]
   Genes: g.1519.peg.2345

136. Putrescine-ABC transport, EC 3.6.3.31
   ATP [cytosol] + H2O [cytosol] + Putrescine [extracellular space] -> ADP [cytosol] + H+ [cytosol] + phosphate [cytosol] + Putrescine [cytosol]
   Genes: (g.1519.peg.1303) and (g.1519.peg.1749) and (g.1519.peg.1703) and (g.1519.peg.1303)

137. Pyridoxamine transport via ECF transporter
   ATP [cytosol] + H2O [cytosol] + Pyridoxamine [extracellular space] -> ADP [cytosol] + H+ [cytosol] + phosphate [cytosol] + Pyridoxamine [cytosol]

138. Pyridoxine transport via ECF transporter
   ATP [cytosol] + H2O [cytosol] + Pyridoxine [extracellular space] -> ADP [cytosol] + H+ [cytosol] + phosphate [cytosol] + Pyridoxine [cytosol]

139. Pyridoxal transport via ECF transporter
   ATP [cytosol] + H2O [cytosol] + Pyridoxal [extracellular space] -> ADP [cytosol] + H+ [cytosol] + phosphate [cytosol] + Pyridoxal [cytosol]

140. riboflavin transport in via proton symport reversible
   H+ [extracellular space] + Riboflavin [extracellular space] <-> H+ [cytosol] + Riboflavin [cytosol]
   Genes: g.1519.peg.4028

141. salicin transport via PEP:Pyr PTS
   Phosphoenolpyruvate [cytosol] + Salicin [extracellular space] -> pyruvate [cytosol] + Salicin 6-phosphate [cytosol]
   Genes: (g.1519.peg.1427) and (g.1519.peg.3656) and (g.1519.peg.1427) and (g.1519.peg.1427)

142. D sorbitol transport via PEPPyr PTS
   Phosphoenolpyruvate [cytosol] + D-glucitol [extracellular space] -> pyruvate [cytosol] + D-Sorbitol 6-phosphate [cytosol]
   Genes: (g.1519.peg.3656) and (g.1519.peg.3143) and (g.1519.peg.3239) and (g.1519.peg.3156)

143. L-serine reversible transport via proton symport
   H+ [extracellular space] + L-serine [extracellular space] <-> H+ [cytosol] + L-serine [cytosol]

144. Siroheme transport via ABC system
   ATP [cytosol] + H2O [cytosol] + Siroheme [extracellular space] -> ADP [cytosol] + H+ [cytosol] + phosphate [cytosol] + Siroheme [cytosol]

145. sulfate transport in via proton symport
   H+ [extracellular space] + sulfate [extracellular space] <-> H+ [cytosol] + sulfate [cytosol]
   Genes: g.1519.peg.3411

146. spermidine transport via ABC system, EC 3.6.3.31
   ATP [cytosol] + H2O [cytosol] + Spermidine [extracellular space] -> ADP [cytosol] + H+ [cytosol] + phosphate [cytosol] + Spermidine [cytosol]
   Genes: (g.1519.peg.1303) and (g.1519.peg.1303) and (g.1519.peg.1703) and (g.1519.peg.1749)

147. succinate transport via proton symport
   H+ [extracellular space] + Succinate [extracellular space] <-> H+ [cytosol] + Succinate [cytosol]

148. sucrose transport via PEP:Pyr PTS
   Phosphoenolpyruvate [cytosol] + Sucrose [extracellular space] -> pyruvate [cytosol] + Sucrose 6-phosphate [cytosol]
   Genes: g.1519.peg.3656

149. sulfoacetate transport via ABC system
   ATP [cytosol] + H2O [cytosol] + sulfoacetate [extracellular space] -> ADP [cytosol] + H+ [cytosol] + phosphate [cytosol] + sulfoacetate [cytosol]
   Genes: g.1519.peg.2550

150. taurine transport via ABC system, EC 3.6.3.36
   ATP [cytosol] + H2O [cytosol] + Taurine [extracellular space] -> ADP [cytosol] + H+ [cytosol] + phosphate [cytosol] + Taurine [cytosol]
   Genes: ((g.1519.peg.2550)) or ((g.1519.peg.2862))

151. Thymidine Transport in via Proton Symport Reversible
   H+ [extracellular space] + Thymidine [extracellular space] <-> H+ [cytosol] + Thymidine [cytosol]
   Genes: g.1519.peg.1009

152. thiamine transport via ABC system
   ATP [cytosol] + H2O [cytosol] + Thiamin [extracellular space] -> ADP [cytosol] + H+ [cytosol] + phosphate [cytosol] + Thiamin [cytosol]
   Genes: (g.1519.peg.2252) and (g.1519.peg.2741)

153. Thiamine Transport in via Proton Antiport
   H+ [cytosol] + Thiamin [extracellular space] <-> H+ [extracellular space] + Thiamin [cytosol]
   Genes: g.1519.peg.1141

154. L-threonine reversible transport via proton symport
   H+ [extracellular space] + L-threonine [extracellular space] <-> H+ [cytosol] + L-threonine [cytosol]

155. Trimethylamine transport via proton symport, reversible
   H+ [extracellular space] + trimethylamine [extracellular space] <-> H+ [cytosol] + trimethylamine [cytosol]

156. trehalose transport via PEP:Pyr PTS, EC 2.7.1.69
   Phosphoenolpyruvate [cytosol] + Trehalose [extracellular space] -> pyruvate [cytosol] + alpha,alpha-Trehalose 6-phosphate [cytosol]
   Genes: (g.1519.peg.3041) and (g.1519.peg.3041) and (g.1519.peg.3656)

157. L-tryptophan reversible transport via proton symport
   H+ [extracellular space] + L-tryptophan [extracellular space] <-> H+ [cytosol] + L-tryptophan [cytosol]
   Genes: g.1519.peg.2662

158. L-Tryptophan Transport in via Sodium Symport
   Sodium [extracellular space] + L-tryptophan [extracellular space] -> Sodium [cytosol] + L-tryptophan [cytosol]
   Genes: 445336.4.peg.2324

159. Tryptamine transport out via proton symport
   H+ [cytosol] + tryptaminium [cytosol] -> H+ [extracellular space] + tryptaminium [extracellular space]

160. Tyramine transport in via proton symport reversible
   H+ [extracellular space] + tyraminium [extracellular space] <-> H+ [cytosol] + tyraminium [cytosol]

161. L-tyrosine reversible transport via proton symport
   H+ [extracellular space] + L-tyrosine [extracellular space] <-> H+ [cytosol] + L-tyrosine [cytosol]

162. L-Tyrosine Transport in via Sodium Symport
   Sodium [extracellular space] + L-tyrosine [extracellular space] -> Sodium [cytosol] + L-tyrosine [cytosol]
   Genes: 445336.4.peg.2324

163. uracil transport in via proton symport
   H+ [extracellular space] + uracil [extracellular space] -> H+ [cytosol] + uracil [cytosol]
   Genes: ((g.1519.peg.1141)) or ((g.1519.peg.869))

164. Uridine Transport in via Proton Symport Reversible
   H+ [extracellular space] + Uridine [extracellular space] <-> H+ [cytosol] + Uridine [cytosol]
   Genes: g.1519.peg.1009

165. L-valine transport via ABC system
   ATP [cytosol] + H2O [cytosol] + L-valine [extracellular space] -> ADP [cytosol] + H+ [cytosol] + phosphate [cytosol] + L-valine [cytosol]
   Genes: ((g.1519.peg.797)) or ((g.1519.peg.420)) or ((g.1519.peg.344)) or ((g.1519.peg.230)) or ((g.1519.peg.385))

166. L-valine reversible transport via proton symport
   H+ [extracellular space] + L-valine [extracellular space] <-> H+ [cytosol] + L-valine [cytosol]
   Genes: g.1519.peg.1593 or g.1519.peg.1497 or g.1519.peg.1101 or g.1519.peg.1700

167. xanthine transport in via proton symport
   H+ [extracellular space] + Xanthine [extracellular space] -> H+ [cytosol] + Xanthine [cytosol]
   Genes: g.1519.peg.2648 or g.1519.peg.1091

168. D-Xylose Reversible Transport
   aldehydo-D-xylose [extracellular space] <-> aldehydo-D-xylose [cytosol]
   Genes: g.1519.peg.658 or g.1519.peg.291

169. zinc transport via ABC system, EC 3.6.3.5
   ATP [cytosol] + H2O [cytosol] + Zinc [extracellular space] -> ADP [cytosol] + H+ [cytosol] + phosphate [cytosol] + Zinc [cytosol]
   Genes: (g.1519.peg.2899) and (g.1519.peg.3388 or g.1519.peg.2434) and (g.1519.peg.2305)

170. Major Facilitator (Mfs) Tcdb:2.A.18.6.3
   L-glutamate(1-) [extracellular space] + Sodium [extracellular space] -> L-glutamate(1-) [cytosol] + Sodium [cytosol]
   Genes: ((g.1519.peg.3049 or g.1519.peg.1445 or g.1519.peg.3345 or g.1519.peg.1458)) or ((g.1519.peg.2009 or g.1519.peg.2217))

171. Major Facilitator(MFS) TCDB:2.A.1.14.6
   Chloride [extracellular space] <-> Chloride [cytosol]
   Genes: unknown gene

172. cobalt transport in/out via permease (no H+)
   Co2+ [cytosol] <-> Co2+ [extracellular space]
   Genes: g.1519.peg.182

173. Cobalt transport via ABC system
   ATP [cytosol] + Co2+ [extracellular space] + H2O [cytosol] -> ADP [cytosol] + Co2+ [cytosol] + H+ [cytosol] + phosphate [cytosol]

174. Copper transport via ABC system, EC 3.6.3.4
   ATP [cytosol] + Cu2+ [extracellular space] + H2O [cytosol] -> ADP [cytosol] + Cu2+ [cytosol] + H+ [cytosol] + phosphate [cytosol]
   Genes: g.1519.peg.928 or g.1519.peg.1080 or g.1519.peg.2764

175. Copper export via ATPase, EC 3.6.3, 3.6.3.4
   ATP [cytosol] + Cu2+ [cytosol] + H2O [cytosol] -> ADP [cytosol] + Cu2+ [extracellular space] + H+ [cytosol] + phosphate [cytosol]
   Genes: g.1519.peg.1080 or g.1519.peg.928 or g.1519.peg.2764

176. potassium transport via uniport reversible (facilitated diffusion)
   potassium [extracellular space] <-> potassium [cytosol]
   Genes: g.1519.peg.1329

177. potassium proton antiporter irreversible
   H+ [extracellular space] + potassium [cytosol] -> H+ [cytosol] + potassium [extracellular space]
   Genes: ((g.1519.peg.3788)) or ((g.1519.peg.2231)) or ((g.1519.peg.2585 or g.1519.peg.3993))

178. magnesium transport via ABC system, EC 3.6.3.2
   ATP [cytosol] + H2O [cytosol] + magnesium [extracellular space] -> ADP [cytosol] + H+ [cytosol] + magnesium [cytosol] + phosphate [cytosol]
   Genes: unknown gene

179. magnesium transport in/out via permease (no H+)
   magnesium [cytosol] <-> magnesium [extracellular space]
   Genes: ((g.1519.peg.77 or g.1519.peg.3948)) or ((g.1519.peg.182))

180. D-ribose transport out via ABC system
   ATP [cytosol] + H2O [cytosol] + D-ribose [cytosol] -> ADP [cytosol] + H+ [cytosol] + phosphate [cytosol] + D-ribose [extracellular space]
   Genes: (g.1519.peg.876) and (g.1519.peg.521) and (g.1519.peg.3612 or g.1519.peg.882)

181. D-ribose transport via ABC system, EC 3.6.3.17
   ATP [cytosol] + H2O [cytosol] + D-ribose [extracellular space] -> ADP [cytosol] + H+ [cytosol] + phosphate [cytosol] + D-ribose [cytosol]
   Genes: (g.1519.peg.3612 or g.1519.peg.882) and (g.1519.peg.521) and (g.1519.peg.876)

Subsystem: Transport, extracellular